# Biosynthesis of secondary metabolites - Penaeus japonicus (kuruma prawn) (part 2 of 2)
KEGG pathway pja01110
Organism: Penaeus japonicus (kuruma prawn) (Eukaryotes > Animals > other Arthropods > Crustaceans)
Derived from the reference map by orthology, which does not show that the pathway is active here.

Further reactions:
Links Triacylglycerol and 1,2-Diacyl-sn-glycerol. Triacylglycerol + H2O <=> 1,2-Diacyl-sn-glycerol + Fatty acid (R02250, EC 3.1.1.3). Catalysed by bile salt-stimulated lipase: 122255243; pancreatic triacylglycerol lipase: 122253022, 122257700; pancreatic lipase-related protein 1: 122253496.
1,2-Diacyl-sn-glycerol <=> Phosphatidate. Phosphatidate + H2O <=> 1,2-Diacyl-sn-glycerol + Orthophosphate (R02239, EC 3.1.3.4). Catalysed by phospholipid phosphatase: wun (122255696), LOC122264088 (122264088); phosphatidate phosphatase LPIN: Lpin (122265904); diacylglycerol diphosphate phosphatase / phosphatidate phosphatase: 122256790.
Phosphatidylserine <=> Phosphatidylethanolamine. Phosphatidylserine <=> Phosphatidylethanolamine + CO2 (R02055, EC 4.1.1.65). Catalysed by phosphatidylserine decarboxylase: Pisd (122267186).
Phosphatidylethanolamine <=> Phosphatidate. Phosphatidylethanolamine + H2O <=> Ethanolamine + Phosphatidate (R02051, EC 3.1.4.4). Catalysed by phospholipase D3/4: LOC122264833 (122264833).
Phosphatidate <=> CDP-diacylglycerol. CTP + Phosphatidate <=> Diphosphate + CDP-diacylglycerol (R01799, EC 2.7.7.41). Catalysed by phosphatidate cytidylyltransferase: Cds (122254072).
Phosphatidylcholine <=> Phosphatidate. Phosphatidylcholine + H2O <=> Phosphatidate + Choline (R01310, EC 3.1.4.4). Catalysed by phospholipase D3/4: LOC122264833.
Phosphatidate <=> 1-Acyl-sn-glycerol 3-phosphate. Phosphatidate + CoA <=> 1-Acyl-sn-glycerol 3-phosphate + Acyl-CoA (R02241, EC 2.3.1.51). Catalysed by lysophosphatidate acyltransferase: 122258884; lysocardiolipin and lysophospholipid acyltransferase: LOC122251739 (122251739); lysophospholipid acyltransferase 1/2: oys (122267114); lysophosphatidic acid acyltransferase / lysophosphatidylinositol acyltransferase: LOC122267845 (122267845); lysophosphatidiate acyltransferase: 122246711.
1,2-Diacyl-sn-glycerol <=> Phosphatidate. ATP + 1,2-Diacyl-sn-glycerol <=> ADP + Phosphatidate (R02240, EC 2.7.1.107). Catalysed by diacylglycerol kinase (ATP): Dgkepsilon (122249400), 122262723.
Links Triacylglycerol and 1,2-Diacyl-sn-glycerol. Triacylglycerol + CoA <=> 1,2-Diacyl-sn-glycerol + Acyl-CoA (R02251, EC 2.3.1.20). Catalysed by diacylglycerol O-acyltransferase 1: mdy (122245886).
Phosphatidylcholine <=> (9Z,12Z,15Z)-Octadecatrienoic acid. Phosphatidylcholine + H2O <=> 1-Acyl-sn-glycero-3-phosphocholine + (9Z,12Z,15Z)-Octadecatrienoic acid (R07859, EC 3.1.1.4). Catalysed by secretory phospholipase A2: LOC122245711 (122245711), LOC122247463 (122247463), LOC122248070 (122248070), LOC122251261 (122251261), LOC122261530 (122261530), LOC122265343 (122265343), LOC122266551 (122266551); cytosolic phospholipase A2: 122242258; calcium-independent phospholipase A2: 122261956.
Phosphatidylethanolamine <=> 1,2-Diacyl-sn-glycerol. Phosphatidylethanolamine + H2O <=> 1,2-Diacyl-sn-glycerol + Ethanolamine phosphate (R02052, EC 3.1.4.62). Catalysed by sphingomyelin synthase / ceramide phosphoethanolamine synthase / phosphatidylethanolamine phospholipase C: LOC122259080 (122259080); ceramide phosphoethanolamine synthase / phosphatidylethanolamine phospholipase C: LOC122258915 (122258915).
Phosphatidylserine <=> Phosphatidylethanolamine. Phosphatidylethanolamine + L-Serine <=> Phosphatidylserine + Ethanolamine (R07376, EC 2.7.8.29). Catalysed by phosphatidylserine synthase 2: 122245087.
ADP <=> ATP. ATP + NDP <=> ADP + Nucleoside triphosphate (R00331, EC 2.7.4.6). Catalysed by nucleoside-diphosphate kinase: 122246466, awd (122246816), nmdyn-D7 (122254156).
L-Ornithine <=> L-Glutamate 5-semialdehyde. L-Ornithine + 2-Oxoglutarate <=> L-Glutamate 5-semialdehyde + L-Glutamate (R00667, EC 2.6.1.13). Catalysed by ornithine--oxo-acid transaminase: Oat (122256894).
L-Glutamate 5-semialdehyde <=> L-Glutamyl 5-phosphate. L-Glutamate 5-semialdehyde + Orthophosphate + NADP+ <=> L-Glutamyl 5-phosphate + NADPH + H+ (R03313, EC 1.2.1.41). Catalysed by delta-1-pyrroline-5-carboxylate synthetase: P5CS.
L-Ornithine <=> Putrescine. L-Ornithine <=> Putrescine + CO2 (R00670, EC 4.1.1.17). Catalysed by ornithine decarboxylase: 122264437.
S-Adenosylmethioninamine + Putrescine <=> Spermidine. S-Adenosylmethioninamine + Putrescine <=> 5'-Methylthioadenosine + Spermidine (R01920, EC 2.5.1.16). Catalysed by spermidine synthase: SpdS (122256701).
sn-Glycerol 3-phosphate <=> Glycerone phosphate. sn-Glycerol 3-phosphate + NAD+ <=> Glycerone phosphate + NADH + H+ (R00842, EC 1.1.1.8). Catalysed by glycerol-3-phosphate dehydrogenase (NAD+): Gpdh1 (122257873).
sn-Glycerol 3-phosphate <=> Glycerone phosphate. sn-Glycerol 3-phosphate + FAD <=> Glycerone phosphate + FADH2 (R00848, EC 1.1.5.3). Catalysed by glycerol-3-phosphate dehydrogenase: Gpo1 (122249443).
sn-Glycerol 3-phosphate <=> 1-Acyl-sn-glycerol 3-phosphate. sn-Glycerol 3-phosphate + Acyl-CoA <=> 1-Acyl-sn-glycerol 3-phosphate + CoA (R00851, EC 2.3.1.15). Catalysed by glycerol-3-phosphate O-acyltransferase 1/2: mino (122250299); glycerol-3-phosphate O-acyltransferase 3/4: 122246426, Gpat4 (122254630), 122255207, 122266340.
D-Ribulose 5-phosphate <=> D-Xylulose 5-phosphate (R01529, EC 5.1.3.1). Catalysed by ribulose-phosphate 3-epimerase: Rpe (122245132).
4-Hydroxy-3-polyprenylbenzoate <=> 3,4-Dihydroxy-5-polyprenylbenzoate. 4-Hydroxy-3-polyprenylbenzoate + 2 Reduced [2Fe-2S] ferredoxin + Oxygen + 2 H+ <=> 3,4-Dihydroxy-5-polyprenylbenzoate + 2 Oxidized [2Fe-2S] ferredoxin + H2O (R08770, EC 1.14.15.45). Catalysed by 4-hydroxy-3-polyprenylbenzoate 5-hydroxylase / 2-methoxy-6-polyprenylphenol 4-hydroxylase: Coq6 (122253725).
3,4-Dihydroxy-5-polyprenylbenzoate <=> 3-Methoxy-4-hydroxy-5-polyprenylbenzoate. 3,4-Dihydroxy-5-polyprenylbenzoate + S-Adenosyl-L-methionine <=> 3-Methoxy-4-hydroxy-5-polyprenylbenzoate + S-Adenosyl-L-homocysteine (R08771, EC 2.1.1.114). Catalysed by polyprenyldihydroxybenzoate methyltransferase / 3-demethylubiquinol 3-O-methyltransferase: 122264096.
3-Methoxy-4-hydroxy-5-polyprenylbenzoate <=> 2-Polyprenyl-6-methoxyphenol. 3-Methoxy-4-hydroxy-5-polyprenylbenzoate <=> 2-Polyprenyl-6-methoxyphenol + CO2 (R08772, EC 4.1.1.130). Catalysed by 4-hydroxy-3-methoxy-5-polyprenylbenzoate decarboxylase: Coq4 (122242175).
2-Polyprenyl-6-methoxyphenol <=> 2-Polyprenyl-6-methoxy-1,4-benzoquinone. 2-Polyprenyl-6-methoxyphenol + Oxygen <=> 2-Polyprenyl-6-methoxy-1,4-benzoquinone + H2O (R08773, EC 1.14.13.-). Catalysed by 4-hydroxy-3-polyprenylbenzoate 5-hydroxylase / 2-methoxy-6-polyprenylphenol 4-hydroxylase: Coq6.
2-Polyprenyl-6-methoxy-1,4-benzoquinone <=> 2-Polyprenyl-3-methyl-6-methoxy-1,4-benzoquinone. 2-Polyprenyl-6-methoxy-1,4-benzoquinone + S-Adenosyl-L-methionine <=> 2-Polyprenyl-3-methyl-6-methoxy-1,4-benzoquinone + S-Adenosyl-L-homocysteine (R08774). Catalysed by 2-methoxy-6-polyprenyl-1,4-benzoquinol methylase: Coq5.
2-Polyprenyl-3-methyl-6-methoxy-1,4-benzoquinone <=> 2-Polyprenyl-3-methyl-5-hydroxy-6-methoxy-1,4-benzoquinone. 2-Polyprenyl-3-methyl-6-methoxy-1,4-benzoquinone + Reduced acceptor + Oxygen <=> 2-Polyprenyl-3-methyl-5-hydroxy-6-methoxy-1,4-benzoquinone + Acceptor + H2O (R08775, EC 1.14.13.-). Catalysed by 3-demethoxyubiquinol 3-hydroxylase: Coq7.
2-Polyprenyl-3-methyl-5-hydroxy-6-methoxy-1,4-benzoquinone <=> Ubiquinone. 2-Polyprenyl-3-methyl-5-hydroxy-6-methoxy-1,4-benzoquinone + S-Adenosyl-L-methionine <=> Ubiquinone + S-Adenosyl-L-homocysteine (R08781, EC 2.1.1.64). Catalysed by polyprenyldihydroxybenzoate methyltransferase / 3-demethylubiquinol 3-O-methyltransferase: 122264096.
2-Polyprenyl-3-methyl-6-methoxy-1,4-benzoquinone <=> 2-Polyprenyl-3-methyl-5-hydroxy-6-methoxy-1,4-benzoquinone. 2-Polyprenyl-3-methyl-6-methoxy-1,4-benzoquinone + NADH + Oxygen <=> 2-Polyprenyl-3-methyl-5-hydroxy-6-methoxy-1,4-benzoquinone + NAD+ + H2O (R13408, EC 1.14.13.253). Catalysed by 3-demethoxyubiquinone 3-hydroxylase (NADH): Coq7.
D-Fructose 6-phosphate <=> D-Fructose 1,6-bisphosphate. ATP + D-Fructose 6-phosphate <=> ADP + D-Fructose 1,6-bisphosphate (R00756, EC 2.7.1.11). Catalysed by 6-phosphofructokinase 1: Pfk (122244122).
D-Fructose 1,6-bisphosphate <=> Glycerone phosphate + D-Glyceraldehyde 3-phosphate (R01068, EC 4.1.2.13). Catalysed by fructose-bisphosphate aldolase, class I: 122256352, 122256353.
D-Glyceraldehyde 3-phosphate <=> Glycerone phosphate (R01015, EC 5.3.1.1). Catalysed by triosephosphate isomerase (TIM): 122249738, 122249740, 122249746.
D-Glyceraldehyde 3-phosphate <=> 3-Phospho-D-glyceroyl phosphate. D-Glyceraldehyde 3-phosphate + Orthophosphate + NAD+ <=> 3-Phospho-D-glyceroyl phosphate + NADH + H+ (R01061, EC 1.2.1.12). Catalysed by glyceraldehyde 3-phosphate dehydrogenase (phosphorylating): 122257099.
D-Glyceraldehyde 3-phosphate + D-Fructose 6-phosphate <=> D-Erythrose 4-phosphate + D-Xylulose 5-phosphate. D-Fructose 6-phosphate + D-Glyceraldehyde 3-phosphate <=> D-Erythrose 4-phosphate + D-Xylulose 5-phosphate (R01067, EC 2.2.1.1). Catalysed by transketolase: 122260680.
D-Glyceraldehyde 3-phosphate + Sedoheptulose 7-phosphate <=> D-Xylulose 5-phosphate + D-Ribose 5-phosphate. Sedoheptulose 7-phosphate + D-Glyceraldehyde 3-phosphate <=> D-Ribose 5-phosphate + D-Xylulose 5-phosphate (R01641, EC 2.2.1.1). Catalysed by transketolase: 122260680.
D-Ribose 5-phosphate <=> 5-Phospho-alpha-D-ribose 1-diphosphate. ATP + D-Ribose 5-phosphate <=> AMP + 5-Phospho-alpha-D-ribose 1-diphosphate (R01049, EC 2.7.6.1). Catalysed by ribose-phosphate pyrophosphokinase: Prps (122264458).
D-Ribose 5-phosphate <=> D-Ribulose 5-phosphate (R01056, EC 5.3.1.6). Catalysed by ribose 5-phosphate isomerase A: Rpi (122246776).
D-Glyceraldehyde 3-phosphate + Sedoheptulose 7-phosphate <=> D-Erythrose 4-phosphate + D-Fructose 6-phosphate. Sedoheptulose 7-phosphate + D-Glyceraldehyde 3-phosphate <=> D-Erythrose 4-phosphate + D-Fructose 6-phosphate (R08575, EC 2.2.1.2). Catalysed by transaldolase: Taldo (122258912).
D-Fructose 6-phosphate <=> D-Fructose 1,6-bisphosphate. D-Fructose 1,6-bisphosphate + H2O <=> D-Fructose 6-phosphate + Orthophosphate (R00762, EC 3.1.3.11). Catalysed by fructose-1,6-bisphosphatase I: fbp (122247671).
L-2-Aminoadipate <=> 2-Oxoadipate. L-2-Aminoadipate + 2-Oxoglutarate <=> 2-Oxoadipate + L-Glutamate (R01939, EC 2.6.1.39). Catalysed by kynurenine/2-aminoadipate aminotransferase: 122244778, 122255464, 122255465, 122264265.
2-Oxoadipate <=> Glutaryl-CoA. 2-Oxoadipate + CoA + NAD+ <=> Glutaryl-CoA + CO2 + NADH + H+ (R01933, EC 1.2.1.-). Catalysed by dihydrolipoyl dehydrogenase: 122250984; 2-oxoglutarate dehydrogenase E2 component (dihydrolipoamide succinyltransferase): 122252444; 2-oxoadipate dehydrogenase E1 component: 122264808.
Glutaryl-CoA <=> Crotonoyl-CoA. Glutaryl-CoA + Electron-transferring flavoprotein <=> Crotonoyl-CoA + Reduced electron-transferring flavoprotein + CO2 (R02488, EC 1.3.8.6). Catalysed by glutaryl-CoA dehydrogenase: 122260341.
L-2-Aminoadipate 6-semialdehyde <=> N6-(L-1,3-Dicarboxypropyl)-L-lysine. N6-(L-1,3-Dicarboxypropyl)-L-lysine + NAD+ + H2O <=> L-Glutamate + L-2-Aminoadipate 6-semialdehyde + NADH + H+ (R02313, EC 1.5.1.9). Catalysed by alpha-aminoadipic semialdehyde synthase: LKRSDH (122258971).
N6-(L-1,3-Dicarboxypropyl)-L-lysine <=> L-Lysine. N6-(L-1,3-Dicarboxypropyl)-L-lysine + NADP+ + H2O <=> L-Lysine + 2-Oxoglutarate + NADPH + H+ (R00716, EC 1.5.1.8). Catalysed by alpha-aminoadipic semialdehyde synthase: LKRSDH.
L-2-Aminoadipate <=> L-2-Aminoadipate 6-semialdehyde. L-2-Aminoadipate 6-semialdehyde + NAD+ + H2O <=> L-2-Aminoadipate + NADH + H+ (R03102, EC 1.2.1.31). Catalysed by aldehyde dehydrogenase family 7 member A1: Aldh7A1.
L-2-Aminoadipate <=> L-2-Aminoadipate 6-semialdehyde. L-2-Aminoadipate 6-semialdehyde + NADP+ + H2O <=> L-2-Aminoadipate + NADPH + H+ (R03103, EC 1.2.1.31). Catalysed by aldehyde dehydrogenase family 7 member A1: Aldh7A1.
Cephalosporin C <=> (7R)-7-(5-Carboxy-5-oxopentanoyl)aminocephalosporinate. Cephalosporin C + H2O + Oxygen <=> (7R)-7-(5-Carboxy-5-oxopentanoyl)aminocephalosporinate + Ammonia + Hydrogen peroxide (R07400, EC 1.4.3.3). Catalysed by D-amino-acid oxidase: Daao2 (122249508).
S-Adenosyl-L-methionine <=> S-Adenosylmethioninamine. S-Adenosyl-L-methionine + H+ <=> S-Adenosylmethioninamine + CO2 (R00178, EC 4.1.1.50). Catalysed by S-adenosylmethionine decarboxylase: SamDC (122266869).
L-Arginine <=> Urea + L-Ornithine. L-Arginine + H2O <=> L-Ornithine + Urea (R00551, EC 3.5.3.1). Catalysed by arginase: arg (122245968).
L-Arginine <=> L-Citrulline. 2 L-Arginine + 4 Oxygen + 3 NADPH + 3 H+ <=> 2 Nitric oxide + 2 L-Citrulline + 3 NADP+ + 4 H2O (R00557, EC 1.14.13.39). Catalysed by nitric-oxide synthase, brain: 122253978.
Propanoyl-CoA <=> (S)-Methylmalonyl-CoA. ATP + Propanoyl-CoA + HCO3- <=> ADP + Orthophosphate + (S)-Methylmalonyl-CoA (R01859, EC 6.4.1.3). Catalysed by propionyl-CoA carboxylase alpha subunit: 122244206; propionyl-CoA carboxylase beta subunit: 122246464.
Isocitrate <=> 2-Oxoglutarate. Isocitrate + NAD+ <=> 2-Oxoglutarate + CO2 + NADH + H+ (R00709, EC 1.1.1.41). Catalysed by isocitrate dehydrogenase (NAD+): Idh3b (122245410), Idh3a (122261315), Idh3g (122263994).
Isocitrate <=> Oxalosuccinate. Isocitrate + NADP+ <=> Oxalosuccinate + NADPH + H+ (R01899, EC 1.1.1.42). Catalysed by isocitrate dehydrogenase: 122253886, Idh (122257654).
Oxalosuccinate <=> 2-Oxoglutarate. Oxalosuccinate <=> 2-Oxoglutarate + CO2 (R00268, EC 1.1.1.42). Catalysed by isocitrate dehydrogenase: 122253886, Idh.
(S)-Malate <=> Fumarate. (S)-Malate <=> Fumarate + H2O (R01082, EC 4.2.1.2). Catalysed by fumarate hydratase, class II: LOC122245849 (122245849).
D-Glucose 1-phosphate <=> alpha-D-Glucose 6-phosphate (R00959, EC 5.4.2.2). Catalysed by phosphoglucomutase: Pgm1 (122262034); phosphoglucomutase / phosphopentomutase: 122253070.
alpha-D-Glucose 6-phosphate <=> beta-D-Glucose 6-phosphate (R02739, EC 5.1.3.15, 5.3.1.9). Catalysed by glucose-6-phosphate 1-epimerase: 122260779; glucose-6-phosphate isomerase: 122255165.
D-Glucono-1,5-lactone 6-phosphate <=> 6-Phospho-D-gluconate. D-Glucono-1,5-lactone 6-phosphate + H2O <=> 6-Phospho-D-gluconate (R02035, EC 3.1.1.31). Catalysed by 6-phosphogluconolactonase: Pgls (122248091).
alpha-D-Glucose 6-phosphate <=> beta-D-Fructose 6-phosphate (R02740, EC 5.3.1.9). Catalysed by glucose-6-phosphate isomerase: 122255165.
alpha-D-Glucose 6-phosphate <=> D-Fructose 6-phosphate (R13199, EC 5.3.1.9). Catalysed by glucose-6-phosphate isomerase: 122255165.
D-Glucose 1-phosphate <=> D-Glucose 6-phosphate (R08639, EC 5.4.2.2). Catalysed by phosphoglucomutase: Pgm1.
D-Glucono-1,5-lactone <=> D-Gluconic acid. D-Glucono-1,5-lactone + H2O <=> D-Gluconic acid (R01519, EC 3.1.1.17). Catalysed by gluconolactonase: LOC122245894 (122245894), LOC122245895 (122245895), LOC122245900 (122245900), LOC122246980 (122246980), 122246982, LOC122251491 (122251491), LOC122255055 (122255055).
D-Glucose 6-phosphate <=> D-Fructose 6-phosphate (R00771, EC 5.3.1.9). Catalysed by glucose-6-phosphate isomerase: 122255165.
1D-myo-Inositol 3-phosphate <=> myo-Inositol. 1D-myo-Inositol 3-phosphate + H2O <=> myo-Inositol + Orthophosphate (R01187, EC 3.1.3.25). Catalysed by myo-inositol-1(or 4)-monophosphatase: 122245893.
Starch <=> D-Glucose 1-phosphate. Starch + Orthophosphate <=> Amylose + D-Glucose 1-phosphate (R02111, EC 2.4.1.1). Catalysed by glycogen phosphorylase: Glyp (122246447); glycogen debranching enzyme: 122251878.
Succinate <=> Succinyl-CoA. GTP + Succinate + CoA <=> GDP + Orthophosphate + Succinyl-CoA (R00432, EC 6.2.1.4). Catalysed by succinyl-CoA synthetase alpha subunit: 122256776; succinyl-CoA synthetase beta subunit: ScsbetaG (122248621).
Succinate <=> Succinyl-CoA. ITP + Succinate + CoA <=> IDP + Orthophosphate + Succinyl-CoA (R00727, EC 6.2.1.4). Catalysed by succinyl-CoA synthetase alpha subunit: 122256776; succinyl-CoA synthetase beta subunit: ScsbetaG.
Succinate <=> Fumarate. Quinone + Succinate <=> Hydroquinone + Fumarate (R02164, EC 1.3.5.1). Catalysed by succinate dehydrogenase (ubiquinone) flavoprotein subunit: SdhA (122259065); succinate dehydrogenase (ubiquinone) iron-sulfur subunit: SdhB (122265527); succinate dehydrogenase (ubiquinone) cytochrome b560 subunit: 122258379; succinate dehydrogenase (ubiquinone) membrane anchor subunit: SdhD (122257895).
L-Threonine <=> 2-Oxobutanoate. L-Threonine <=> 2-Oxobutanoate + Ammonia (R00996, EC 4.3.1.19). Catalysed by L-serine/L-threonine ammonia-lyase: 122259170.
Fe-coproporphyrin III <=> Coproporphyrin III. Fe-coproporphyrin III + 2 H+ <=> Coproporphyrin III + Fe2+ (R11329, EC 4.99.1.9). Catalysed by protoporphyrin/coproporphyrin ferrochelatase: FeCH.
Aminofructose 6-phosphate <=> Iminoerythrose 4-phosphate. Aminofructose 6-phosphate + D-Ribose 5-phosphate <=> Iminoerythrose 4-phosphate + Sedoheptulose 7-phosphate (R06590, EC 2.2.1.1). Catalysed by transketolase: 122260680.
AMP <=> ADP. ADP + H2O <=> AMP + Orthophosphate (R00122, EC 3.6.1.5). Catalysed by apyrase: 122267704.
AMP <=> ADP. ATP + AMP <=> 2 ADP (R00127, EC 2.7.4.3). Catalysed by adenylate kinase: Ak6 (122254287).
AMP <=> IMP. AMP + H2O <=> IMP + Ammonia (R00181, EC 3.5.4.6). Catalysed by AMP deaminase: AMPdeam (122259757).
IMP <=> 1-(5'-Phosphoribosyl)-5-formamido-4-imidazolecarboxamide. IMP + H2O <=> 1-(5'-Phosphoribosyl)-5-formamido-4-imidazolecarboxamide (R01127, EC 3.5.4.10). Catalysed by phosphoribosylaminoimidazolecarboxamide formyltransferase / IMP cyclohydrolase: 122265908.
IMP <=> Xanthosine 5'-phosphate. IMP + NAD+ + H2O <=> Xanthosine 5'-phosphate + NADH + H+ (R01130, EC 1.1.1.205). Catalysed by IMP dehydrogenase: ras (122266526).
Xanthosine 5'-phosphate <=> Xanthine. Xanthosine 5'-phosphate + Diphosphate <=> Xanthine + 5-Phospho-alpha-D-ribose 1-diphosphate (R02142, EC 2.4.2.8). Catalysed by hypoxanthine phosphoribosyltransferase: LOC122242957 (122242957).
Xanthosine 5'-phosphate <=> Xanthosine. Xanthosine 5'-phosphate + H2O <=> Xanthosine + Orthophosphate (R02719, EC 3.1.3.5). Catalysed by 5'-nucleotidase: LOC122246001 (122246001), Nt5b (122247713); 5'-nucleotidase: 122246897.
Xanthosine <=> Xanthine. Xanthosine + Orthophosphate <=> Xanthine + alpha-D-Ribose 1-phosphate (R02297, EC 2.4.2.1). Catalysed by purine-nucleoside phosphorylase: 122243368.
AMP <=> ADP. Nucleoside triphosphate + AMP <=> NDP + ADP (R00333, EC 2.7.4.10). Catalysed by nucleoside-triphosphate--adenylate kinase: Ak3 (122255871).
L-Asparagine <=> L-Aspartate. L-Asparagine + H2O <=> L-Aspartate + Ammonia (R00485, EC 3.5.1.1). Catalysed by L-asparaginase / beta-aspartyl-peptidase: 122251779.
Sulfate <=> Adenylyl sulfate. ATP + Sulfate <=> Diphosphate + Adenylyl sulfate (R00529, EC 2.7.7.4). Catalysed by 3'-phosphoadenosine 5'-phosphosulfate synthase: Papss (122266741).
(S)-Lactate <=> Pyruvate. (S)-Lactate + NAD+ <=> Pyruvate + NADH + H+ (R00703, EC 1.1.1.27). Catalysed by L-lactate dehydrogenase: Ldh (122260820).
Ethanol <=> Acetaldehyde. Ethanol + NADP+ <=> Acetaldehyde + NADPH + H+ (R00746, EC 1.1.1.2). Catalysed by alcohol dehydrogenase (NADP+): 122255939, 122257213, 122259251.
Ethanol <=> Acetaldehyde. Ethanol + NAD+ <=> Acetaldehyde + NADH + H+ (R00754, EC 1.1.1.1). Catalysed by S-(hydroxymethyl)glutathione dehydrogenase / alcohol dehydrogenase: 122255271.
5-Phosphoribosylamine <=> 5-Phospho-alpha-D-ribose 1-diphosphate. 5-Phosphoribosylamine + Diphosphate + L-Glutamate <=> L-Glutamine + 5-Phospho-alpha-D-ribose 1-diphosphate + H2O (R01072, EC 2.4.2.14). Catalysed by amidophosphoribosyltransferase: 122255344.
L-Leucine <=> 4-Methyl-2-oxopentanoate. L-Leucine + 2-Oxoglutarate <=> 4-Methyl-2-oxopentanoate + L-Glutamate (R01090, EC 2.6.1.42). Catalysed by branched-chain amino acid aminotransferase: Bcat.
Butanoyl-CoA <=> Crotonoyl-CoA. Butanoyl-CoA + FAD <=> FADH2 + Crotonoyl-CoA (R01175, EC 1.3.3.6, 1.3.8.7). Catalysed by acyl-CoA oxidase: ACOX1, 122261752; acyl-CoA dehydrogenase: Mcad (122249719); short-chain 2-methylacyl-CoA dehydrogenase: 122257914.
L-Asparagine <=> 3-Cyano-L-alanine. L-Asparagine <=> 3-Cyano-L-alanine + H2O (R01267, EC 3.5.5.4, 4.2.1.65). Catalysed by beta-cyano-L-alanine hydratase/nitrilase: 122252283.
alpha-D-Glucose <=> beta-D-Glucose (R01602, EC 5.1.3.3). Catalysed by aldose 1-epimerase: 122265337.
beta-D-Glucose <=> beta-D-Glucose 6-phosphate. beta-D-Glucose + ADP <=> beta-D-Glucose 6-phosphate + AMP (R09086, EC 2.7.1.147). Catalysed by ADP-dependent glucokinase: 122248417.
(S)-3-Hydroxybutanoyl-CoA <=> Acetoacetyl-CoA. (S)-3-Hydroxybutanoyl-CoA + NAD+ <=> Acetoacetyl-CoA + NADH + H+ (R01975, EC 1.1.1.35). Catalysed by 3-hydroxyacyl-CoA dehydrogenase: 122253026.
2-Hexaprenyl-3-methyl-5-hydroxy-6-methoxy-1,4-benzoquinone <=> Ubiquinone-6. 2-Hexaprenyl-3-methyl-5-hydroxy-6-methoxy-1,4-benzoquinone + S-Adenosyl-L-methionine <=> Ubiquinone-6 + S-Adenosyl-L-homocysteine (R02175, EC 2.1.1.64). Catalysed by polyprenyldihydroxybenzoate methyltransferase / 3-demethylubiquinol 3-O-methyltransferase: 122264096.
Bilirubin <=> Bilirubin beta-diglucuronide. 2 UDP-glucuronate + Bilirubin <=> 2 UDP + Bilirubin beta-diglucuronide (R02389, EC 2.4.1.17). Catalysed by glucuronosyltransferase: 122244973, 122247038, 122256184, 122256451, 122256979, 122262574, 122263297, 122263300, 122263301, 122263303, 122268167.
Bilirubin beta-diglucuronide <=> D-Urobilinogen. Bilirubin beta-diglucuronide + 2 H2O + 3 Reduced acceptor <=> D-Urobilinogen + 2 D-Glucuronate + 3 Acceptor (R04979, EC 3.2.1.31). Catalysed by beta-glucuronidase: 122243970, 122249289.
Long-chain acyl-CoA <=> Long-chain fatty acid. Long-chain acyl-CoA + H2O <=> Long-chain fatty acid + CoA (R09450, EC 3.1.2.2). Catalysed by acyl-coenzyme A thioesterase 1/2/4: 122247410.
(S)-3-Hydroxybutanoyl-CoA <=> Crotonoyl-CoA. (S)-3-Hydroxybutanoyl-CoA <=> Crotonoyl-CoA + H2O (R03026, EC 4.2.1.17). Catalysed by enoyl-CoA hydratase: Echs1 (122258044); enoyl-CoA hydratase / long-chain 3-hydroxyacyl-CoA dehydrogenase: Mtpalpha (122242720).
(S)-2-Methylbutanoyl-CoA <=> 2-Methylbut-2-enoyl-CoA. (S)-2-Methylbutanoyl-CoA + Acceptor <=> 2-Methylbut-2-enoyl-CoA + Reduced acceptor (R03172, EC 1.3.8.5, 1.3.8.7). Catalysed by acyl-CoA dehydrogenase: Mcad; short-chain 2-methylacyl-CoA dehydrogenase: 122257914.
Links (S)-2-Methylbutanoyl-CoA and CoA. (S)-2-Methylbutanoyl-CoA + Enzyme N6-(dihydrolipoyl)lysine <=> CoA + [Dihydrolipoyllysine-residue (2-methylpropanoyl)transferase] S-(2-methylbutanoyl)dihydrolipoyllysine (R03174, EC 2.3.1.168). Catalysed by 2-oxoisovalerate dehydrogenase E2 component (dihydrolipoyl transacylase): Dbct (122255313).
5-Phosphoribosylamine <=> 5'-Phosphoribosylglycinamide. ATP + 5-Phosphoribosylamine + Glycine <=> ADP + Orthophosphate + 5'-Phosphoribosylglycinamide (R04144, EC 6.3.4.13). Catalysed by phosphoribosylamine--glycine ligase / phosphoribosylglycinamide formyltransferase / phosphoribosylformylglycinamidine cyclo-ligase: Gart (122250581).
5'-Phosphoribosylglycinamide <=> 5'-Phosphoribosyl-N-formylglycinamide. 10-Formyltetrahydrofolate + 5'-Phosphoribosylglycinamide <=> Tetrahydrofolate + 5'-Phosphoribosyl-N-formylglycinamide (R04325, EC 2.1.2.2). Catalysed by phosphoribosylamine--glycine ligase / phosphoribosylglycinamide formyltransferase / phosphoribosylformylglycinamidine cyclo-ligase: Gart.
5'-Phosphoribosyl-N-formylglycinamide <=> 2-(Formamido)-N1-(5'-phosphoribosyl)acetamidine. ATP + 5'-Phosphoribosyl-N-formylglycinamide + L-Glutamine + H2O <=> ADP + Orthophosphate + 2-(Formamido)-N1-(5'-phosphoribosyl)acetamidine + L-Glutamate (R04463, EC 6.3.5.3). Catalysed by phosphoribosylformylglycinamidine synthase: Pfas (122255156).
2-(Formamido)-N1-(5'-phosphoribosyl)acetamidine <=> Aminoimidazole ribotide. ATP + 2-(Formamido)-N1-(5'-phosphoribosyl)acetamidine <=> ADP + Orthophosphate + Aminoimidazole ribotide (R04208, EC 6.3.3.1). Catalysed by phosphoribosylamine--glycine ligase / phosphoribosylglycinamide formyltransferase / phosphoribosylformylglycinamidine cyclo-ligase: Gart.
1-(5-Phospho-D-ribosyl)-5-amino-4-imidazolecarboxylate <=> Aminoimidazole ribotide. 1-(5-Phospho-D-ribosyl)-5-amino-4-imidazolecarboxylate <=> Aminoimidazole ribotide + CO2 (R04209, EC 4.1.1.21). Catalysed by phosphoribosylaminoimidazole carboxylase / phosphoribosylaminoimidazole-succinocarboxamide synthase: Paics (122255345).
1-(5-Phospho-D-ribosyl)-5-amino-4-imidazolecarboxylate <=> 1-(5'-Phosphoribosyl)-5-amino-4-(N-succinocarboxamide)-imidazole. ATP + 1-(5-Phospho-D-ribosyl)-5-amino-4-imidazolecarboxylate + L-Aspartate <=> ADP + Orthophosphate + 1-(5'-Phosphoribosyl)-5-amino-4-(N-succinocarboxamide)-imidazole (R04591, EC 6.3.2.6). Catalysed by phosphoribosylaminoimidazole carboxylase / phosphoribosylaminoimidazole-succinocarboxamide synthase: Paics.
1-(5'-Phosphoribosyl)-5-amino-4-imidazolecarboxamide <=> 1-(5'-Phosphoribosyl)-5-formamido-4-imidazolecarboxamide. 10-Formyltetrahydrofolate + 1-(5'-Phosphoribosyl)-5-amino-4-imidazolecarboxamide <=> Tetrahydrofolate + 1-(5'-Phosphoribosyl)-5-formamido-4-imidazolecarboxamide (R04560, EC 2.1.2.3). Catalysed by phosphoribosylaminoimidazolecarboxamide formyltransferase / IMP cyclohydrolase: 122265908.
(2S,3S)-3-Hydroxy-2-methylbutanoyl-CoA <=> 2-Methylacetoacetyl-CoA. (2S,3S)-3-Hydroxy-2-methylbutanoyl-CoA + NAD+ <=> 2-Methylacetoacetyl-CoA + NADH + H+ (R04203, EC 1.1.1.178, 1.1.1.35). Catalysed by 3-hydroxyacyl-CoA dehydrogenase: 122253026; 3-hydroxyacyl-CoA dehydrogenase / 3-hydroxy-2-methylbutyryl-CoA dehydrogenase: scu (122266448).
(2S,3S)-3-Hydroxy-2-methylbutanoyl-CoA <=> 2-Methylbut-2-enoyl-CoA. (2S,3S)-3-Hydroxy-2-methylbutanoyl-CoA <=> 2-Methylbut-2-enoyl-CoA + H2O (R04204, EC 4.2.1.17). Catalysed by enoyl-CoA hydratase: Echs1; enoyl-CoA hydratase / long-chain 3-hydroxyacyl-CoA dehydrogenase: Mtpalpha.
Chlorophyllide <=> Chlorophyll a. Chlorophyll a + H2O <=> Chlorophyllide + Phytol (R05618, EC 3.1.1.14). Catalysed by chlorophyllase: LOC122256068 (122256068), LOC122263317 (122263317).
Chlorophyllide b <=> Chlorophyll b. Chlorophyll b + H2O <=> Chlorophyllide b + Phytol (R09068, EC 3.1.1.14). Catalysed by chlorophyllase: LOC122256068, LOC122263317.
Lathosterol <=> 7-Dehydrocholesterol. Lathosterol + 2 Ferrocytochrome b5 + Oxygen + 2 H+ <=> 7-Dehydrocholesterol + 2 Ferricytochrome b5 + 2 H2O (R07215, EC 1.14.19.20). Catalysed by Delta7-sterol 5-desaturase: 122247694.
1,7-Dimethylxanthine <=> 1,7-Dimethyluric acid. 1,7-Dimethylxanthine + Oxygen + H2O <=> 1,7-Dimethyluric acid + Hydrogen peroxide (R07977, EC 1.17.3.2). Catalysed by xanthine dehydrogenase/oxidase: 122244700, 122246368, 122253058, 122253059, 122254912, 122257079, 122258314, ry (122266166).
alpha-D-Glucose <=> alpha-D-Glucose 6-phosphate. alpha-D-Glucose + ADP <=> alpha-D-Glucose 6-phosphate + AMP (R09085, EC 2.7.1.147). Catalysed by ADP-dependent glucokinase: 122248417.
Very-long-chain (3R)-3-hydroxyacyl-CoA <=> Very-long-chain trans-2,3-dehydroacyl-CoA. Very-long-chain (3R)-3-hydroxyacyl-CoA <=> Very-long-chain trans-2,3-dehydroacyl-CoA + H2O (R10827, EC 4.2.1.134). Catalysed by very-long-chain (3R)-3-hydroxyacyl-CoA dehydratase: Hacd1 (122258704).
Very-long-chain trans-2,3-dehydroacyl-CoA <=> Very-long-chain acyl-CoA. Very-long-chain acyl-CoA + NADP+ <=> Very-long-chain trans-2,3-dehydroacyl-CoA + NADPH + H+ (R10828, EC 1.3.1.93). Catalysed by very-long-chain enoyl-CoA reductase: Sc2 (122251137).
UDP-glucose <=> D-Glucose 1-phosphate. UDP-glucose + H2O <=> UMP + D-Glucose 1-phosphate (R00287, EC 3.6.1.9). Catalysed by ectonucleotide pyrophosphatase/phosphodiesterase family member 1/3: LOC122244986 (122244986), LOC122259898 (122259898), LOC122262973 (122262973), LOC122263040 (122263040).
UDP-glucose <=> Amylose. UDP-glucose + Amylose <=> UDP + Amylose (R00292, EC 2.4.1.11). Catalysed by glycogen synthase: GlyS (122263057); glycogenin: Gyg (122252141).
Sucrose <=> D-Fructose. Sucrose + H2O <=> D-Fructose + D-Glucose (R00801, EC 3.2.1.20). Catalysed by alpha-glucosidase: 122244059, 122249108, 122256020, 122265142; maltase-glucoamylase: 122263683.
UDP-glucose <=> alpha,alpha'-Trehalose 6-phosphate. UDP-glucose + alpha-D-Glucose 6-phosphate <=> UDP + alpha,alpha'-Trehalose 6-phosphate (R02737, EC 2.4.1.15). Catalysed by trehalose 6-phosphate synthase/phosphatase: LOC122243880 (122243880), LOC122266964 (122266964).
alpha,alpha'-Trehalose 6-phosphate <=> alpha,alpha-Trehalose. alpha,alpha'-Trehalose 6-phosphate + H2O <=> alpha,alpha-Trehalose + Orthophosphate (R02778, EC 3.1.3.12). Catalysed by trehalose 6-phosphate synthase/phosphatase: LOC122243880, LOC122266964.
(S)-3-Methyl-2-oxopentanoic acid + Enzyme N6-(lipoyl)lysine <=> [Dihydrolipoyllysine-residue (2-methylpropanoyl)transferase] S-(2-methylbutanoyl)dihydrolipoyllysine + CO2 (R04225, EC 1.2.4.4). Catalysed by 2-oxoisovalerate dehydrogenase E1 component subunit alpha: BckdhA (122248976); 2-oxoisovalerate dehydrogenase E1 component subunit beta: BckdhB (122254779).
Episterol + 2 Ferrocytochrome b5 + Oxygen + 2 H+ <=> 5,7,24(28)-Ergostatrienol + 2 Ferricytochrome b5 + 2 H2O (R07505). Catalysed by Delta7-sterol 5-desaturase: 122247694.
Enzyme N6-(dihydrolipoyl)lysine + NAD+ <=> Enzyme N6-(lipoyl)lysine + NADH + H+ (R07618, EC 1.8.1.4). Catalysed by dihydrolipoyl dehydrogenase: 122250984.

Other genes on the map:
122257052: Golgi-resident PAP phosphatase [K15759; EC 3.1.3.7]

Modules complete in this genome:
C10-C20 isoprenoid biosynthesis, non-plant eukaryotes (M00367)
C5 isoprenoid biosynthesis, mevalonate pathway (M00095)
Heme biosynthesis, animals and fungi, glycine => heme (M00868)
